output_pathwaytools_HS (PaulineGHG/aucomana): tetrapyrrole biosynthesis I (from glutamate)
Organism: an organism or community that the file does not name
6 reactions and 6 genes.

- ATP + a tRNAglu + L-glutamate => an L-glutamyl-[tRNAGlu] + diphosphate + AMP in the cytosol. glutamyl-tRNA synthetase, encoded by EcHS_A2537.
- an L-glutamyl-[tRNAGlu] + NADPH + H+ => NADP+ + a tRNAglu + (S)-4-amino-5-oxopentanoate in the cytosol. glutamyl-tRNA reductase, encoded by EcHS_A1315.
- (S)-4-amino-5-oxopentanoate => 5-aminolevulinate in the cytosol. glutamate-1-semialdehyde-2,1-aminomutase, encoded by EcHS_A0158.
- 2 5-aminolevulinate => 2 H2O + H+ + porphobilinogen in the cytosol. delta-aminolevulinic acid dehydratase, encoded by EcHS_A0433.
- 4 porphobilinogen + H2O => preuroporphyrinogen + 4 ammonium in the cytosol. porphobilinogen deaminase, encoded by EcHS_A4025.
- preuroporphyrinogen => H2O + uroporphyrinogen-III in the cytosol. uroporphyrinogen-III synthase, encoded by EcHS_A4024.

Genes: EcHS_A2537, EcHS_A1315, EcHS_A0158, EcHS_A4025, EcHS_A0433, EcHS_A4024